ecModel_batch (SysBioChalmers/EnzymeConstrained_humanModels): Nitrogen metabolism
Organism: Homo sapiens
12 reactions and 5 genes.

1. (arm)
   CO2 + H2O → pmet_HMR_5407  (extracellular)
   Genes: CA12 or CA2 or NAE1 or CA5B or CA13

2. (No1)
   pmet_HMR_5407 + 6.6138e-11 prot_O43570 → carbonate  (extracellular)
   Genes: CA12

3. (reversible) (arm)
   carbonate → pmet_HMR_5407_REV  (extracellular)
   Genes: CA12 or CA2 or NAE1 or CA5B or CA13

4. (reversible) (No1)
   6.6138e-11 prot_O43570 + pmet_HMR_5407_REV → CO2 + H2O  (extracellular)
   Genes: CA12

5. (reversible) (No2)
   6.6138e-11 prot_P00918 + pmet_HMR_5407_REV → CO2 + H2O  (extracellular)
   Genes: CA2

6. (reversible) (No3)
   6.6138e-11 prot_Q13564 + pmet_HMR_5407_REV → CO2 + H2O  (extracellular)
   Genes: NAE1

7. (reversible) (No4)
   6.6138e-11 prot_Q9Y2D0 + pmet_HMR_5407_REV → CO2 + H2O  (extracellular)
   Genes: CA5B

8. (reversible) (No5)
   6.6138e-11 prot_Q8N1Q1 + pmet_HMR_5407_REV → CO2 + H2O  (extracellular)
   Genes: CA13

9. (No2)
   pmet_HMR_5407 + 6.6138e-11 prot_P00918 → carbonate  (extracellular)
   Genes: CA2

10. (No3)
   pmet_HMR_5407 + 6.6138e-11 prot_Q13564 → carbonate  (extracellular)
   Genes: NAE1

11. (No4)
   6.6138e-11 prot_Q9Y2D0 + pmet_HMR_5407 → carbonate  (extracellular)
   Genes: CA5B

12. (No5)
   pmet_HMR_5407 + 6.6138e-11 prot_Q8N1Q1 → carbonate  (extracellular)
   Genes: CA13